A KEGG organism pathway
Organism: Roseateles sp. MS654 (Prokaryotes > Bacteria > Betaproteobacteria > Roseateles)
The steps and any description are KEGG's general ones. This genome's genes are matched to them by orthology.
Only part of this genome's gene assignments is listed here.

[Reaction sequence 1]
1. Carbamoyl phosphate + L-Ornithine => L-Citrulline. Carbamoyl phosphate + L-Ornithine <=> Orthophosphate + L-Citrulline (R01398, EC 2.1.3.3). Catalysed by ornithine carbamoyltransferase: argF (ACO228_03000).
2. L-Citrulline + L-Aspartate => N-(L-Arginino)succinate. ATP + L-Citrulline + L-Aspartate <=> AMP + Diphosphate + N-(L-Arginino)succinate (R01954, EC 6.3.4.5). Catalysed by argininosuccinate synthase: argG (ACO228_18805).
3. N-(L-Arginino)succinate => L-Arginine + Fumarate. N-(L-Arginino)succinate <=> Fumarate + L-Arginine (R01086, EC 4.3.2.1). Catalysed by argininosuccinate lyase: argH (ACO228_01495).

[Reaction sequence 2 (genes listed for only part of it)]
1. L-Glutamate => N-Acetyl-L-glutamate. Acetyl-CoA + L-Glutamate <=> CoA + N-Acetyl-L-glutamate (R00259, EC 2.3.1.1). Catalysed by amino-acid N-acetyltransferase: argA (ACO228_10110).
2. N-Acetyl-L-glutamate => N-Acetyl-L-glutamate 5-phosphate. ATP + N-Acetyl-L-glutamate <=> ADP + N-Acetyl-L-glutamate 5-phosphate (R02649, EC 2.7.2.8). Catalysed by acetylglutamate kinase: argB (ACO228_12705).
3. N-Acetyl-L-glutamate 5-phosphate => N-Acetyl-L-glutamate 5-semialdehyde. N-Acetyl-L-glutamate 5-semialdehyde + Orthophosphate + NADP+ <=> N-Acetyl-L-glutamate 5-phosphate + NADPH + H+ (R03443, EC 1.2.1.38). Catalysed by N-acetyl-gamma-glutamyl-phosphate reductase: argC (ACO228_18450).
4. N-Acetyl-L-glutamate 5-semialdehyde => N-Acetylornithine. Reaction R02283.
5. N-Acetylornithine => L-Ornithine. Reaction R00669 or R02282.

[Further reactions]
- L-Glutamine => Carbamoyl phosphate. 2 ATP + L-Glutamine + HCO3- + H2O <=> 2 ADP + Orthophosphate + L-Glutamate + Carbamoyl phosphate (R00575, EC 6.3.5.5). Catalysed by carbamoyl-phosphate synthase large subunit: carB (ACO228_08465); carbamoyl-phosphate synthase small subunit: carA (ACO228_08470).
- L-Arginine => L-Ornithine + Urea. L-Arginine + H2O <=> L-Ornithine + Urea (R00551, EC 3.5.3.1). Catalysed by arginase: rocF (ACO228_11915).
- L-Glutamine => Ammonia. L-Glutamine + H2O <=> L-Glutamate + Ammonia (R00256, EC 6.3.5.5). Catalysed by carbamoyl-phosphate synthase large subunit: carB; carbamoyl-phosphate synthase small subunit: carA.
- Urea => Ammonia + HCO3-. Urea + 2 H2O <=> HCO3- + 2 Ammonia (R13420, EC 3.5.1.5). Catalysed by urease subunit alpha: ureC (ACO228_13390); urease subunit gamma: ureA (ACO228_13405).

Name of this pathway: Arginine biosynthesis - Roseateles sp. MS654
KEGG pathway roj00220
Class: Metabolism > Amino acid metabolism

[Modules complete in this genome]
- Arginine biosynthesis, ornithine => arginine (M00844)
